Lysine biosynthesis in Streptococcus pneumoniae gamPNI0373
Subsystem of Path2Models BMID000000142293, a genome-scale metabolic model of Streptococcus pneumoniae gamPNI0373. It holds 14 reactions and 12 genes.
The model assigns no subsystems; reactions are grouped by the KEGG pathway of their KEGG reaction, so a group may be only a fragment of its pathway. Arrows are two-way because the pipeline did not curate directions.

reaction | equation | compartment | EC | gene rule | PMID
ATP:L-aspartate 4-phosphotransferase | ATP + L-aspartate(1-) <=> 4-phosphonato-L-aspartic acid(2-) + ADP | intracellular | 2.7.2.4 | HMPREF1038_00457 | -
L-Aspartate-4-semialdehyde:NADP+ oxidoreductase (phosphorylating) | H(+) + 4-phosphonato-L-aspartic acid(2-) + NADPH <=> L-aspartate 4-semialdehyde + NADP(+) + phosphate | intracellular | 1.2.1.11 | HMPREF1038_01171 | -
L-Homoserine:NAD+ oxidoreductase | H(+) + NADH(2-) + L-aspartate 4-semialdehyde <=> L-homoserine zwitterion + NAD(+) | intracellular | 1.1.1.3 | HMPREF1038_01349 | -
L-homoserine:NADP+ oxidoreductase | H(+) + L-aspartate 4-semialdehyde + NADPH <=> L-homoserine zwitterion + NADP(+) | intracellular | 1.1.1.3 | HMPREF1038_01349 | -
2,3,4,5-Tetrahydrodipicolinate:NADP+ oxidoreductase | H(+) + NADPH + (S)-2,3-dihydrodipicolinate <=> (S)-2,3,4,5-tetrahydrodipicolinate(2-) + NADP(+) | intracellular | 1.3.1.26 | HMPREF1038_01542 | -
2,3,4,5-Tetrahydrodipicolinate:NAD+ oxidoreductase | H(+) + NADH(2-) + (S)-2,3-dihydrodipicolinate <=> (S)-2,3,4,5-tetrahydrodipicolinate(2-) + NAD(+) | intracellular | 1.3.1.26 | HMPREF1038_01542 | -
Succinyl-CoA:2,3,4,5-tetrahydropyridine-2,6-dicarboxylate N-succinyltransferase | H2O + (S)-2,3,4,5-tetrahydrodipicolinate(2-) + succinyl-CoA(5-) <=> CoA + L-2-succinylamino-6-oxoheptanedioate(3-) | intracellular | 2.3.1.117 | HMPREF1038_02108 | -
L-aspartate-4-semialdehyde hydro-lyase [adding pyruvate and cyclizing; (2S,4S)-4-hydroxy-2,3,4,5-tetrahydrodipicolinate-forming] | pyruvate + L-aspartate 4-semialdehyde <=> H(+) + H2O + (4S)-4-hydroxy-2,3,4,5-tetrahydro-(2S)-dipicolinate | intracellular | 4.3.3.-, 4.3.3.7 | HMPREF1038_01170 | -
UDP-N-acetylmuramoyl-L-alanyl-D-glutamyl-meso-2,6-diaminoheptanedioate:D-alanyl-D-alanine ligase(ADP-forming) | H(+) + UDP-N-acetylmuramoyl-L-alanyl-D-glutamyl-6-carboxy-L-lysyl-D-alanyl-D-alanine + ADP + phosphate <=> UDP-N-acetylmuramoyl-L-alanyl-D-gamma-glutamyl-meso-2,6-diaminoheptanedioate(4-) + ATP + D-alanyl-D-alanine | intracellular | 6.3.2.10, 6.3.2.15 | HMPREF1038_01652 | -
UDP-N-acetylmuramoyl-L-alanyl-D-glutamate:(L)-meso-2,6-diaminoheptanedioate gamma-ligase (ADP-forming) | H(+) + UDP-N-acetylmuramoyl-L-alanyl-D-gamma-glutamyl-meso-2,6-diaminoheptanedioate(4-) + ADP + phosphate <=> ATP + meso-2,6-diaminopimelic acid dizwitterion + UDP-N-acetylmuramoyl-L-alanyl-D-glutamate(4-) | intracellular | 6.3.2.13 | HMPREF1038_01572 | -
meso-2,6-diaminoheptanedioate carboxy-lyase (L-lysine-forming) | H(+) + meso-2,6-diaminopimelic acid dizwitterion <=> CO(2) + L-lysinium(1+) | intracellular | 4.1.1.20 | HMPREF1038_01959 | -
R04467 | (S)-2-acetamido-6-oxopimelate(2-) + L-glutamate <=> N-acetyl-LL-2,6-diaminopimelate(1-) + 2-oxoglutarate | intracellular | 2.6.1.- | HMPREF1038_00100 | -
N6-Acetyl-LL-2,6-diaminoheptanedioate amidohydrolase | acetate + (2S,6S)-2,6-diaminopimelic acid dizwitterion <=> N-acetyl-LL-2,6-diaminopimelate(1-) + H2O | intracellular | 3.5.1.47 | HMPREF1038_02107 | -
N-Succinyl-LL-2,6-diaminoheptanedioate amidohydrolase | succinate(2-) + (2S,6S)-2,6-diaminopimelic acid dizwitterion <=> N-(3-carboxylatopropionyl)-LL-2,6-diaminopimelate(2-) + H2O | intracellular | 3.5.1.18 | HMPREF1038_00224 | -

Genes: HMPREF1038_00457, HMPREF1038_01171, HMPREF1038_01349, HMPREF1038_01652, HMPREF1038_01170, HMPREF1038_01542, HMPREF1038_02108, HMPREF1038_00100, HMPREF1038_02107, HMPREF1038_00224, HMPREF1038_01959, HMPREF1038_01572